Escherichia coli serotype O:85/Salmonella enterica serotype O:17 O antigen biosynthesis in an organism or community that the file does not name
Subsystem of GCA_001077535.2 (dienerlab/2026_strain_course), a genome-scale metabolic model of an organism or community that the file does not name. It holds 3 reactions and 1 gene.

- H2O + UDP-N-acetylglucosamine -> UDP + N-Acetyl-D-mannosamine in the cytosol. UDP-N-acetyl-D-glucosamine 2-epimerase (EC 5.1.3.14), encoded by CP011968_1_1002.
- UDP-N-acetylglucosamine <-> UDP-N-acetyl-D-mannosamine in the cytosol. UDP-N-acetyl-D-glucosamine 2-epimerase (EC 5.1.3.14), encoded by CP011968_1_1002.
- H2O + UDP-N-acetyl-D-mannosamine -> UDP + N-Acetyl-D-mannosamine in the cytosol. N-acetyl-D-mannosamine N-acetylmannosaminohydrolase (EC 5.1.3.14), encoded by CP011968_1_1002.